A KEGG organism pathway
Organism: Sphingopyxis macrogoltabida EY-1 (Prokaryotes > Bacteria > Alphaproteobacteria > Sphingopyxis)
Genes are placed on KEGG's reference pathway by orthology. The organism may not use every step.

## Reaction sequence 1
1) Oxaloacetate + Propanoyl-CoA <=> 2-Methylcitrate. 2-Methylcitrate + CoA <=> Propanoyl-CoA + Oxaloacetate + H2O (R00931, EC 2.3.3.5). Catalysed by 2-methylcitrate synthase: AN936_11310.
2) 2-Methylcitrate => 2-Methyl-trans-aconitate. 2-Methylcitrate <=> 2-Methyl-trans-aconitate + H2O (R11263, EC 4.2.1.117). Catalysed by 2-methylcitrate dehydratase (2-methyl-trans-aconitate forming): AN936_11295.
3) 2-Methyl-trans-aconitate <=> (Z)-But-2-ene-1,2,3-tricarboxylate (R11264, EC 5.3.3.-). Catalysed by 2-methylaconitate isomerase: AN936_11300.
4) (Z)-But-2-ene-1,2,3-tricarboxylate <=> (2S,3R)-3-Hydroxybutane-1,2,3-tricarboxylate. (2S,3R)-3-Hydroxybutane-1,2,3-tricarboxylate <=> (Z)-But-2-ene-1,2,3-tricarboxylate + H2O (R04425, EC 4.2.1.99). Catalysed by aconitate hydratase A / 2-methylisocitrate dehydratase: AN936_05845.
5) (2S,3R)-3-Hydroxybutane-1,2,3-tricarboxylate <=> Succinate. (2S,3R)-3-Hydroxybutane-1,2,3-tricarboxylate <=> Pyruvate + Succinate (R00409, EC 4.1.3.30). Catalysed by isocitrate/methylisocitrate lyase: AN936_09940; methylisocitrate lyase: AN936_11315.
6) Succinate => Fumarate. Quinone + Succinate <=> Hydroquinone + Fumarate (R02164, EC 1.3.5.1). Catalysed by succinate dehydrogenase flavoprotein subunit: AN936_17325; succinate dehydrogenase iron-sulfur subunit: AN936_01295; succinate dehydrogenase cytochrome b subunit: AN936_17335; succinate dehydrogenase membrane anchor subunit: AN936_17330.
7) Fumarate => (S)-Malate. (S)-Malate <=> Fumarate + H2O (R01082, EC 4.2.1.2). Catalysed by fumarate hydratase, class I: AN936_16995; fumarate hydratase, class II: AN936_00510.
8) (S)-Malate => Oxaloacetate. (S)-Malate + NAD+ <=> Oxaloacetate + NADH + H+ (R00342, EC 1.1.1.37). Catalysed by malate dehydrogenase: AN936_01325.

## Reaction sequence 2
1) Propanoyl-CoA => (S)-Methylmalonyl-CoA. ATP + Propanoyl-CoA + HCO3- <=> ADP + Orthophosphate + (S)-Methylmalonyl-CoA (R01859, EC 6.4.1.3). Catalysed by propionyl-CoA carboxylase alpha subunit: AN936_07850; propionyl-CoA carboxylase beta subunit: AN936_07805.
2) (S)-Methylmalonyl-CoA <=> (R)-Methylmalonyl-CoA. (R)-Methylmalonyl-CoA <=> (S)-Methylmalonyl-CoA (R02765, EC 5.1.99.1). Catalysed by methylmalonyl-CoA/ethylmalonyl-CoA epimerase: AN936_07815.
3) (R)-Methylmalonyl-CoA <=> Succinyl-CoA (R00833, EC 5.4.99.2). Catalysed by methylmalonyl-CoA mutase: AN936_07820.

## Further reactions
* Propenoyl-CoA <=> 3-Hydroxypropionyl-CoA. 3-Hydroxypropionyl-CoA <=> Propenoyl-CoA + H2O (R03045, EC 4.2.1.17). Catalysed by enoyl-CoA hydratase: AN936_19305.
* 3-Oxopropanoate => Acetyl-CoA. 3-Oxopropanoate + CoA + NAD+ <=> Acetyl-CoA + CO2 + NADH + H+ (R00705, EC 1.2.1.18, 1.2.1.27). Catalysed by malonate-semialdehyde dehydrogenase (acetylating) / methylmalonate-semialdehyde dehydrogenase: AN936_19335.
* 3-Oxopropanoate => Acetyl-CoA. 3-Oxopropanoate + CoA + NADP+ <=> Acetyl-CoA + CO2 + NADPH + H+ (R00706, EC 1.2.1.18). Catalysed by malonate-semialdehyde dehydrogenase (acetylating) / methylmalonate-semialdehyde dehydrogenase: AN936_19335.
* Propanoyl-CoA <=> Propionyladenylate. Propionyladenylate + CoA <=> AMP + Propanoyl-CoA (R00926, EC 6.2.1.1). Catalysed by acetyl-CoA synthetase: AN936_15985.
* Propionyladenylate <=> Propanoate. ATP + Propanoate <=> Diphosphate + Propionyladenylate (R01354, EC 6.2.1.1). Catalysed by acetyl-CoA synthetase: AN936_15985.
* Thiamin diphosphate + 2-Oxobutanoate => 2-(alpha-Hydroxypropyl)thiamine diphosphate. 2-Oxobutanoate + Thiamin diphosphate <=> 2-(alpha-Hydroxypropyl)thiamine diphosphate + CO2 (R10996, EC 1.2.4.4). Catalysed by 2-oxoisovalerate dehydrogenase E1 component subunit alpha: AN936_09440; 2-oxoisovalerate dehydrogenase E1 component subunit beta: AN936_09435; 2-oxoisovalerate dehydrogenase E1 component: AN936_21540.
* 2-(alpha-Hydroxypropyl)thiamine diphosphate + Enzyme N6-(lipoyl)lysine <=> Enzyme N6-(S-propyldihydrolipoyl)lysine + Thiamin diphosphate (R10997, EC 1.2.4.4). Catalysed by 2-oxoisovalerate dehydrogenase E1 component subunit alpha: AN936_09440; 2-oxoisovalerate dehydrogenase E1 component subunit beta: AN936_09435; 2-oxoisovalerate dehydrogenase E1 component: AN936_21540.
* Enzyme N6-(S-propyldihydrolipoyl)lysine => Enzyme N6-(dihydrolipoyl)lysine + Propanoyl-CoA. Propanoyl-CoA + Enzyme N6-(dihydrolipoyl)lysine <=> CoA + Enzyme N6-(S-propyldihydrolipoyl)lysine (R10998, EC 2.3.1.168). Catalysed by 2-oxoisovalerate dehydrogenase E2 component (dihydrolipoyl transacylase): AN936_09430.
* Enzyme N6-(dihydrolipoyl)lysine => Enzyme N6-(lipoyl)lysine. Enzyme N6-(dihydrolipoyl)lysine + NAD+ <=> Enzyme N6-(lipoyl)lysine + NADH + H+ (R07618, EC 1.8.1.4). Catalysed by dihydrolipoyl dehydrogenase: AN936_01355, AN936_07940.
* Propenoyl-CoA => Propanoyl-CoA. Propanoyl-CoA + NADP+ <=> Propenoyl-CoA + NADPH + H+ (R00919, EC 1.3.1.-). Catalysed by acrylyl-CoA reductase (NADPH): AN936_14700.
* 3-Oxopropanoate <=> beta-Alanine. L-Alanine + 3-Oxopropanoate <=> Pyruvate + beta-Alanine (R00907, EC 2.6.1.18). Catalysed by beta-alanine--pyruvate transaminase: AN936_02910.
* Acetyl-CoA => Malonyl-CoA. ATP + Acetyl-CoA + HCO3- <=> ADP + Orthophosphate + Malonyl-CoA (R00742, EC 6.4.1.2). Catalysed by acetyl-CoA carboxylase, biotin carboxylase subunit: AN936_04010, AN936_12215; acetyl-CoA carboxylase carboxyl transferase subunit alpha: AN936_15920; acetyl-CoA carboxylase carboxyl transferase subunit beta: AN936_08755; acetyl-CoA carboxylase biotin carboxyl carrier protein: AN936_04005, AN936_11075, AN936_12210.
* (S)-Methylmalonate semialdehyde => Propanoyl-CoA. (S)-Methylmalonate semialdehyde + CoA + NAD+ <=> Propanoyl-CoA + CO2 + NADH + H+ (R00935, EC 1.2.1.27). Catalysed by malonate-semialdehyde dehydrogenase (acetylating) / methylmalonate-semialdehyde dehydrogenase: AN936_19335.
* Succinate <=> Succinyl-CoA. ATP + Succinate + CoA <=> ADP + Orthophosphate + Succinyl-CoA (R00405, EC 6.2.1.5). Catalysed by succinyl-CoA synthetase alpha subunit: AN936_01335; succinyl-CoA synthetase beta subunit: sucC (AN936_16930).

## Compounds on the reference map, across all species
Acetyl-CoA; Oxaloacetate; Succinate; Thiamin diphosphate; Malonyl-CoA; Succinyl-CoA; beta-Alanine; Propanoyl-CoA; 2-Oxobutanoate; Glycerone phosphate; Propanoate; (S)-Lactate; 3-Oxopropanoate; (S)-Lactaldehyde; Propanal; Acrylic acid; Methylglyoxal; Propane-1,2-diol; (S)-Methylmalonyl-CoA; Propynoate; Lactoyl-CoA; Propenoyl-CoA; 3-Hydroxypropanoate; (R)-Methylmalonyl-CoA; Methylmalonate; 2-Methylcitrate; beta-Alanyl-CoA; Propanoyl phosphate; (Z)-But-2-ene-1,2,3-tricarboxylate; (2S,3R)-3-Hydroxybutane-1,2,3-tricarboxylate; Hydroxyacetone; 3-Hydroxypropionyl-CoA; Propane-1-ol; Propionyladenylate; 2-Hydroxybutanoic acid; 3-Oxopropionyl-CoA; (S)-Methylmalonate semialdehyde; Enzyme N6-(lipoyl)lysine; Enzyme N6-(dihydrolipoyl)lysine; 2-(alpha-Hydroxypropyl)thiamine diphosphate; Enzyme N6-(S-propyldihydrolipoyl)lysine; 2-Methyl-trans-aconitate

The pathway described above: Propanoate metabolism - Sphingopyxis macrogoltabida EY-1
KEGG pathway smag00640
Class: Metabolism > Carbohydrate metabolism

## Modules complete in this genome
* Propanoyl-CoA metabolism, propanoyl-CoA => succinyl-CoA (M00741)
* Methylcitrate cycle (M00982)

## Related pathways
* Glycolysis / Gluconeogenesis; Citrate cycle (TCA cycle); Glycine, serine and threonine metabolism; Cysteine and methionine metabolism; Valine, leucine and isoleucine degradation; beta-Alanine metabolism; Pyruvate metabolism; C5-Branched dibasic acid metabolism; Pantothenate and CoA biosynthesis
